Pathway: Nucleotide excision repair - Thalassospira sp. A40-3
KEGG pathway thai03420
Organism: Thalassospira sp. A40-3 (Prokaryotes > Bacteria > Alphaproteobacteria > Thalassospira)
Derived from the reference map by orthology, which does not show that the pathway is active here.
Only part of this genome's gene assignments is listed here.
Class: Genetic Information Processing > Replication and repair

[Genes]
ligA (IT893_14590): NAD-dependent DNA ligase LigA [K01972; EC 6.5.1.2]
polA (IT893_18730): DNA polymerase I [K02335; EC 2.7.7.7]
IT893_07075: ATP-dependent helicase [K03657; EC 5.6.2.4]
IT893_14655: UvrD-helicase domain-containing protein [K03657; EC 5.6.2.4]
uvrA (IT893_08995): excinuclease ABC subunit UvrA [K03701]
uvrB (IT893_15390): excinuclease ABC subunit UvrB [K03702]
uvrC (IT893_16815): excinuclease ABC subunit UvrC [K03703]
mfd (IT893_08905): transcription-repair coupling factor [K03723; EC 5.6.2.4]
